One subsystem of P1_G3 (Mvgnu/glyclact), a genome-scale metabolic model of an organism or community that the file does not name: 7 reactions and 5 genes.
The model file names no subsystems; reactions are grouped by the subsystem or pathway that their identifiers have in BiGG, VMH, KEGG or MetaCyc, so a group may be only a fragment of its pathway.

- Adenosine 5'-phosphosulfate + Reduced thioredoxin => AMP + 2 H+ + Sulfite + Oxidized thioredoxin in the cytosol. Adenosine 5'-phosphosulfate reductase; (EC 1.8.4.10), encoded by IHANNKHC_00459 or IHANNKHC_03337.
- Oxidized glutathione + Hydrogen sulfide + Sulfite => 2 Reduced glutathione + Thiosulfate in the cytosol. Thiosulfate Reductase (EC 2.8.1.3), no gene assigned.
- Reduced FMN + O2 + Pentanesulfonate => FMN C17H19N4O9P + H2O + H+ + Pentanal + Sulfite in the cytosol. FMNH2 dependent monooxygenase  pentanesulfonate, encoded by IHANNKHC_02710.
- Dimethyl sulfone + 2 Reduced FMN + 2 O2 => Formaldehyde + 2 FMN C17H19N4O9P + 2 H2O + 5 H+ + Methanesulfonate in the cytosol. FMNH2 dependent dimethylsulfone monooxygenase, encoded by IHANNKHC_02606.
- Methanethiol + 3 H2O + 3 Nicotinamide adenine dinucleotide phosphate <=> 4 H+ + Methanesulfonate + 3 Nicotinamide adenine dinucleotide phosphate - reduced in the cytosol. Metanesulfonate reductase  NADPH2 (EC 1.8.2.2), no gene assigned.
- Reduced FMN + O2 + Taurine => Aminoacetaldehyde + FMN C17H19N4O9P + H2O + H+ + Sulfite in the cytosol. FMNH2 dependent monooxygenase, encoded by IHANNKHC_02710.
- Aminoacetaldehyde + H2O + Nicotinamide adenine dinucleotide <=> Glycine + 2 H+ + Nicotinamide adenine dinucleotide - reduced in the cytosol. Aminoacetaldehyde oxidation, encoded by IHANNKHC_04095.

Subsystem: Sulfur metabolism